Glycerolipid metabolism in Flavobacterium psychrophilum (strain JIP02/86 / ATCC 49511)
Subsystem of Path2Models BMID000000141616, a genome-scale metabolic model of Flavobacterium psychrophilum (strain JIP02/86 / ATCC 49511). It holds 4 reactions and 6 genes.
The model assigns no subsystems; reactions are grouped by the KEGG pathway of their KEGG reaction, so a group may be only a fragment of its pathway. Arrows are two-way because the pipeline did not curate directions.

- H2O + D-glyceraldehyde + NAD(+) <-> 2 H(+) + NADH(2-) + D-glycerate in the intracellular. D-Glyceraldehyde:NAD+ oxidoreductase (EC 1.2.1.3), encoded by FP0888 or FP2325.
- a 1,2-diacylglycerol-3-phosphate + CoA <-> 1-acyl-sn-glycerol 3-phosphate + acyl-CoA in the intracellular. acyl-CoA:1-acyl-sn-glycerol-3-phosphate 2-O-acyltransferase (EC 2.3.1.51), encoded by FP0052 or FP2246 or MetaCyc_GJEP_3951_MONOMER.
- H(+) + a 1,2-diacylglycerol-3-phosphate + ADP <-> ATP + 1,2-diacyl-sn-glycerol in the intracellular. ATP:1,2-diacylglycerol 3-phosphotransferase (EC 2.7.1.107), encoded by FP1593.
- 1,2-diacyl-sn-glycerol + phosphate <-> a 1,2-diacylglycerol-3-phosphate + H2O in the intracellular. 1,2-diacyl-sn-glycerol 3-phosphate phosphohydrolase (EC 3.1.3.4, 3.1.3.81), encoded by FP1593.

Genes: FP0052, FP2246, MetaCyc_GJEP_3951_MONOMER, FP0888, FP2325, FP1593